# Phosphatidylcholine Biosynthesis PC(20:5(5Z,8Z,11Z,14Z,17Z)/24:1(15Z)) (SMP0087132, PW088151)

Organism: Rattus norvegicus
Category: Metabolic
Propagated by homology from PW015665

## Description
Phosphatidylcholines (PC) are a class of phospholipids that incorporate a phosphocholine headgroup into a diacylglycerol backbone. They are the most abundant phospholipid in eukaryotic cell membranes and has both structural and signalling roles. In eukaryotes, there exist two phosphatidylcholine biosynthesis pathways: the Kennedy pathway and the methylation pathway. The Kennedy pathway begins with the direct phosphorylation of free choline into phosphocholine followed by conversion into CDP-choline and subsequently phosphatidylcholine. It is the major synthesis route in animals. The methylation pathway involves the 3 successive methylations of phosphatidylethanolamine to form phosphatidylcholine. The first reaction of the Kennedy pathway involves the cytosol-localized enzyme choline/ethanolamine kinase catalyzing the conversion of choline into phosphocholine. Second, choline-phosphate cytidylyltransferase, localized to the endoplasmic reticulum membrane, catalyzes the conversion of phosphocholine to CDP-choline. Last, choline/ethanolaminephosphotransferase catalyzes phosphatidylcholine biosynthesis from CDP-choline. It requires either magnesium or manganese ions as cofactors. A parallel Kennedy pathway forms phosphatidylethanolamine from ethanolamine - the only difference being a different enzyme, ethanolamine-phosphate cytidylyltransferase, catalyzing the second step. Phosphatidylethanolamine is also synthesized from phosphatidylserine in the mitochondrial membrane by phosphatidylserine decarboxylase. Phosphatidylethanolamine funnels into the methylation pathway in which phosphatidylethanolamine N-methyltransferase (PEMT) then catalyzes three sequential N-methylation steps to convert phosphatidylethanolamine to phosphatidylcholine. PEMT uses S-adenosyl-L-methionine as a methyl donor.

## Proteins
Phosphatidylethanolamine N-methyltransferase (Pemt, Q08388); Phosphatidylserine decarboxylase proenzyme, mitochondrial (Pisd, D3ZAW2); Choline-phosphate cytidylyltransferase A (Pcyt1a, P19836); Ethanolamine-phosphate cytidylyltransferase (Pcyt2, O88637); Choline kinase alpha (Chka, Q01134); Cholinephosphotransferase 1 (Chpt1, Q66H21)

## Metabolites
Adenosine diphosphate; Adenosine triphosphate; CDP-Choline; CDP-Ethanolamine; Carbon dioxide; Choline; Cytidine monophosphate; Cytidine triphosphate; DG(20:5(5Z,8Z,11Z,14Z,17Z)/24:1(15Z)/0:0); Ethanolamine; Hydrogen Ion; O-Phosphoethanolamine; PC(20:5(5Z,8Z,11Z,14Z,17Z)/24:1(15Z)); PE(20:5(5Z,8Z,11Z,14Z,17Z)/24:1(15Z)); PE-NMe(20:5(5Z,8Z,11Z,14Z,17Z)/24:1(15Z)); PE-NMe2(20:5(5Z,8Z,11Z,14Z,17Z)/24:1(15Z)); PS(20:5(5Z,8Z,11Z,14Z,17Z)/24:1(15Z)); Phosphorylcholine; Pyrophosphate; S-Adenosylhomocysteine; S-Adenosylmethionine

## Steps
1. PS(20:5(5Z,8Z,11Z,14Z,17Z)/24:1(15Z)) => PE(20:5(5Z,8Z,11Z,14Z,17Z)/24:1(15Z)) + Carbon dioxide; enzyme: Phosphatidylserine decarboxylase proenzyme, mitochondrial (Pisd)
2. Transport: PE(20:5(5Z,8Z,11Z,14Z,17Z)/24:1(15Z)) [Mitochondrial Inner Membrane] => PE(20:5(5Z,8Z,11Z,14Z,17Z)/24:1(15Z)) [Mitochondrial membrane]
3. Transport: PE(20:5(5Z,8Z,11Z,14Z,17Z)/24:1(15Z)) [Endoplasmic Reticulum Membrane] => PE(20:5(5Z,8Z,11Z,14Z,17Z)/24:1(15Z)) [Mitochondrial membrane]
4. PE(20:5(5Z,8Z,11Z,14Z,17Z)/24:1(15Z)) + S-Adenosylmethionine => S-Adenosylhomocysteine + PE-NMe(20:5(5Z,8Z,11Z,14Z,17Z)/24:1(15Z)); enzyme: Phosphatidylethanolamine N-methyltransferase (Pemt)
5. PE-NMe(20:5(5Z,8Z,11Z,14Z,17Z)/24:1(15Z)) + S-Adenosylmethionine => S-Adenosylhomocysteine + PE-NMe2(20:5(5Z,8Z,11Z,14Z,17Z)/24:1(15Z)); enzyme: Phosphatidylethanolamine N-methyltransferase (Pemt); EC 2.1.1.71
6. PE-NMe2(20:5(5Z,8Z,11Z,14Z,17Z)/24:1(15Z)) + S-Adenosylmethionine => S-Adenosylhomocysteine + PC(20:5(5Z,8Z,11Z,14Z,17Z)/24:1(15Z)); enzyme: Phosphatidylethanolamine N-methyltransferase (Pemt); EC 2.1.1.71
7. Transport: PC(20:5(5Z,8Z,11Z,14Z,17Z)/24:1(15Z)) [Endoplasmic Reticulum Membrane] => PC(20:5(5Z,8Z,11Z,14Z,17Z)/24:1(15Z)) [Mitochondrial membrane]
8. Ethanolamine + Adenosine triphosphate => Adenosine diphosphate + Hydrogen Ion + O-Phosphoethanolamine; enzyme: Choline/ethanolamine kinase (Chka); EC 2.7.1.82
9. Cytidine triphosphate + O-Phosphoethanolamine => CDP-Ethanolamine + Pyrophosphate; enzyme: Ethanolamine-phosphate cytidylyltransferase (Pcyt2); EC 2.7.7.14
10. CDP-Ethanolamine + DG(20:5(5Z,8Z,11Z,14Z,17Z)/24:1(15Z)/0:0) => Cytidine monophosphate + PE(20:5(5Z,8Z,11Z,14Z,17Z)/24:1(15Z)); enzyme: Cholinephosphotransferase 1 (Chpt1)
11. Choline + Adenosine triphosphate => Adenosine diphosphate + Phosphorylcholine; enzyme: Choline/ethanolamine kinase (Chka)
12. Cytidine triphosphate + Phosphorylcholine => CDP-Choline + Pyrophosphate; enzyme: Choline-phosphate cytidylyltransferase (Pcyt1a); EC 2.7.7.15
13. DG(20:5(5Z,8Z,11Z,14Z,17Z)/24:1(15Z)/0:0) + CDP-Choline => Cytidine monophosphate + Hydrogen Ion + PC(20:5(5Z,8Z,11Z,14Z,17Z)/24:1(15Z)); enzyme: Cholinephosphotransferase 1 (Chpt1)